AGORA2 Escherichia coli 900105 10e: Biotin metabolism
Organism: Escherichia coli 900105 10e
19 reactions and 13 genes.

- L-alanine + H+ + Pimeloyl-CoA ⇌ 8-Amino-7-oxononanoate + CO2 + CoA in the cytosol. 8-amino-7-oxononanoate synthase (EC 2.3.1.47), no gene assigned.
- 8-Amino-7-oxononanoate + S-Adenosyl-L-methionine ⇌ S-Adenosyl-4-methylthio-2-oxobutanoate + 7,8-Diaminononanoate in the cytosol. adenosylmethionine-8-amino-7-oxononanoate transaminase (EC 2.6.1.62), encoded by 869695.4.649.peg.
- ATP + CO2 + 7,8-Diaminononanoate → ADP + Dethiobiotin + 3 H+ + phosphate in the cytosol. dethiobiotin synthase (EC 6.3.3.3), encoded by 869695.4.4573.peg or 869695.4.653.peg.
- S-Adenosyl-L-methionine + Dethiobiotin + Sulfur → Biotin + 5-Deoxyadenosine + H+ + L-methionine in the cytosol. Biotin synthase (EC 2.8.1.6), encoded by 869695.4.650.peg.
- Biotin amide + H2O ⇌ Biotin + Ammonium in the cytosol. Biotin-amide amidohydrolase, encoded by EC900105_RS18755 or WP_001298964.1.
- d-biotin d-sulfoxide + H+ + NADH → Biotin + H2O + NAD+ in the cytosol. Biotin sulfoxide reductase (EC 1.-.-.-), encoded by EC900105_RS18640 or WP_000013913.1.
- d-biotin d-sulfoxide + H+ + NADPH → Biotin + H2O + NADP+ in the cytosol. Biotin sulfoxide reductase (EC 1.-.-.-), encoded by WP_000013913.1 or EC900105_RS18640.
- Holocarboxylase (biotin covalent bound to Lys residue of apoC) + ATP + Bicarbonate → ADP + Carboxybiotin-carboxyl-carrier protein + H+ + phosphate in the cytosol. biotin-carboxyl-carrier-protein:carbon-dioxide ligase (ADP-forming), encoded by (unknown gene and EC900105_RS15120 and EC900105_RS18835 and EC900105_RS15125) or WP_000815553.1.
- Biocytin + H2O → Biotin + L-lysine in the cytosol. Biotinidase (Biotin) (EC 3.5.1.12), encoded by WP_001298964.1 or EC900105_RS18755.
- S-Adenosyl-L-methionine + Malonyl-CoA → S-Adenosyl-L-homocysteine + Malonyl-CoA methyl ester in the cytosol. Malonyl-CoA methyltransferase BioC (EC 2.1.1.197), no gene assigned.
- H+ + Malonyl-[acyl-carrier protein] + Malonyl-CoA methyl ester → 3-ketoglutaryl-ACP methyl ester + CO2 + CoA in the cytosol. Malonyl-CoA condensation catalyzed by FabH, no gene assigned.
- 3-ketoglutaryl-ACP methyl ester + H+ + NADPH → 3-hydroxyglutaryl-ACP methyl ester + NADP+ in the cytosol. 3-ketoacyl-ACP-reductase (FabG), no gene assigned.
- 3-hydroxyglutaryl-ACP methyl ester → Enoylglutaryl-ACP methyl ester + H2O in the cytosol. 3-hydroxyacyl-ACP-dehydratase (FabZ), no gene assigned.
- Enoylglutaryl-ACP methyl ester + H+ + NADPH → Glutaryl-ACP methyl ester + NADP+ in the cytosol. Enoyl-ACP-reductase (FabI), no gene assigned.
- Glutaryl-ACP methyl ester + H+ + Malonyl-[acyl-carrier protein] → 3-ketopimeloyl-ACP methyl ester + acyl carrier protein + CO2 in the cytosol. Glutaryl-ACP condensation catalyzed by FabB or FabF, no gene assigned.
- 3-ketopimeloyl-ACP methyl ester + H+ + NADPH → 3-hydroxypimeloyl-ACP methyl ester + NADP+ in the cytosol. 3-ketoacyl-ACP-reductase (FabG), no gene assigned.
- 3-hydroxypimeloyl-ACP methyl ester → Enoylpimeloyl-ACP methyl ester + H2O in the cytosol. 3-hydroxyacyl-ACP-dehydratase (FabZ), no gene assigned.
- Enoylpimeloyl-ACP methyl ester + H+ + NADPH → NADP+ + Pimeloyl-ACP methyl ester in the cytosol. Enoyl-ACP-reductase (FabI), no gene assigned.
- H2O + Pimeloyl-ACP methyl ester → H+ + methanol + Pimeloyl-ACP in the cytosol. Cleavage of ester from pimeloyl-ACP methyl ester (BioH) (EC 3.1.1.85), encoded by 869695.4.2223_4.peg.